Organism: Bos taurus
Category: Metabolic

## Summary
A triglyceride (TG, triacylglycerol, TAG, or triacylglyceride) is an ester derived from glycerol and three fatty acids. Triglycerides are the main constituents of body fat in humans and other animals, as well as vegetable fat. They are also present in the blood to enable the bidirectional transference of adipose fat and blood glucose from the liver, and are a major component of human skin oils (Wikipedia). De novo biosynthesis of triglycerides is also known as the phosphatidic acid pathway, and it is mainly associated with the liver and adipose tissue. All membrane-localized enzymes are coloured dark green in the image. First, dihydroxyacetone phosphate (or glycerone phosphate) from glycolysis is used by the cytosolic enzyme glycerol-3-phosphate dehydrogenase [NAD(+)] to synthesize sn-glycerol 3-phosphate. Second, the mitochondrial outer membrane enzyme glycerol-3-phosphate acyltransferase esterifies an acyl-group to the sn-1 position of sn-glycerol 3-phosphate to form 1-acyl-sn-glycerol 3-phosphate (lysophosphatidic acid or LPA). The next three steps are localized to the endoplasmic reticulum membrane. The enzyme 1-acyl-sn-glycerol-3-phosphate acyltransferase converts LPA into phosphatidic acid (1,2-diacyl-sn-glycerol 3-phosphate) by esterifying an acyl-group to the sn-2 position of the glycerol backbone. Next, magnesium-dependent phosphatidate phosphatase catalyzes the conversion of phosphatidic acid into diacylglycerol. Last, the enzyme diacylglycerol O-acyltransferase synthesizes triacylglycerol from diacylglycerol and a fatty acyl-CoA.

## Steps
1. NADH + Dihydroxyacetone phosphate + Hydrogen Ion => NAD + Glycerol 3-phosphate; catalysed by Glycerol-3-phosphate dehydrogenase [NAD(+)], cytoplasmic (GPD1)
2. Myristoleoyl-CoA + Glycerol 3-phosphate => Coenzyme A + LPA(14:1(9Z)/0:0); catalysed by Dihydroxyacetone phosphate acyltransferase (GNPAT)
3. Transport: LPA(14:1(9Z)/0:0) [Mitochondrial Outer Membrane] => LPA(14:1(9Z)/0:0) [Endoplasmic Reticulum Membrane]
4. Myristoleoyl-CoA + LPA(14:1(9Z)/0:0) => Coenzyme A + PA(14:1(9Z)/14:1(9Z)); catalysed by 1-acyl-sn-glycerol-3-phosphate acyltransferase alpha (AGPAT1)
5. Water + PA(14:1(9Z)/14:1(9Z)) => DG(14:1(9Z)/14:1(9Z)/0:0) + Phosphate; catalysed by Lipin 1 (LPIN1)
6. Docosahexaenoyl-CoA + DG(14:1(9Z)/14:1(9Z)/0:0) => Coenzyme A + TG(14:1(9Z)/14:1(9Z)/22:6(4Z,7Z,10Z,13Z,16Z,19Z)); catalysed by Diacylglycerol O-acyltransferase 1 (DGAT1)

## Linked pathways
Glycolysis via Dihydroxyacetone phosphate

## Proteins
Glycerol-3-phosphate dehydrogenase [NAD(+)], cytoplasmic (GPD1, Q5EA88); Dihydroxyacetone phosphate acyltransferase (GNPAT, A4IF87); Lipin 1 (LPIN1, E1BPE8); Diacylglycerol O-acyltransferase 1 (DGAT1, Q8MK44); 1-acyl-sn-glycerol-3-phosphate acyltransferase alpha (AGPAT1, Q95JH2)

## Metabolites
Coenzyme A; DG(14:1(9Z)/14:1(9Z)/0:0); Dihydroxyacetone phosphate; Docosahexaenoyl-CoA; Glycerol 3-phosphate; Hydrogen Ion; LPA(14:1(9Z)/0:0); Myristoleoyl-CoA; NAD; NADH; PA(14:1(9Z)/14:1(9Z)); Phosphate; TG(14:1(9Z)/14:1(9Z)/22:6(4Z,7Z,10Z,13Z,16Z,19Z)); Water

Pathway: De Novo Triacylglycerol Biosynthesis TG(14:1(9Z)/14:1(9Z)/22:6(4Z,7Z,10Z,13Z,16Z,19Z)) (SMP0073112, PW074128)